KBase model GCF_000612485.1: Inorganic Ion Transport and Metabolism
Organism: Bordetella holmesii ATCC 51541
13 reactions and 14 genes.
The model file names no subsystems; reactions are grouped by the subsystem or pathway that their identifiers have in BiGG, VMH, KEGG or MetaCyc, so a group may be only a fragment of its pathway.

1. nitrite transport in via proton symport, reversible
   H+ [extracellular space] + Nitrite [extracellular space] ⇌ H+ [cytosol] + Nitrite [cytosol]
   Genes: D560_RS01990

2. Cadmium-translocating P-type ATPase, EC 3.6.3.3, 3.6.3.46, 3.A.3.-.-
   H2O [cytosol] + ATP [cytosol] + Cd2+ [cytosol] → ADP [cytosol] + Phosphate [cytosol] + H+ [cytosol] + Cd2+ [extracellular space]
   Genes: D560_RS16665 and D560_RS00805

3. FMNH2-dependent monooxygenase (sulfoacetate)
   O2 + FMNH2 + Sulfoacetate → H2O + Glyoxalate + FMN + H+ + Sulfite  (cytosol)
   Genes: D560_RS04165

4. phosphate-transporting ATPase, EC 3.6.3.27, 3.A.1.7.-, 7.3.2.1
   H2O [cytosol] + ATP [cytosol] + Phosphate [extracellular space] ⇌ ADP [cytosol] + 2 Phosphate [cytosol] + H+ [cytosol]
   Genes: D560_RS14130

5. zinc transport via ABC system, EC 3.A.1.15.-, 7.2.2.s
   H2O [cytosol] + ATP [cytosol] + Zn2+ [extracellular space] → ADP [cytosol] + Phosphate [cytosol] + Zn2+ [cytosol] + H+ [cytosol]
   Genes: D560_RS05735 and D560_RS05730 and D560_RS05740

6. K(+)-importing ATPase, EC 3.6.3.10, 3.6.3.12, 7.2.2.d
   H2O [cytosol] + ATP [cytosol] + K+ [extracellular space] → ADP [cytosol] + Phosphate [cytosol] + H+ [cytosol] + K+ [cytosol]
   Genes: D560_RS00955 or D560_RS00965

7. FMN-dependent monooxygenase (taurine), EC 1.14.14.5
   O2 + Taurine + FMNH2 → H2O + FMN + H+ + Sulfite + Aminoacetaldehyde  (cytosol)
   Genes: D560_RS04165

8. sulfate-transporting ATPase, EC 3.6.3.25
   H2O [cytosol] + ATP [cytosol] + Sulfate [extracellular space] → ADP [cytosol] + Phosphate [cytosol] + Sulfate [cytosol] + H+ [cytosol]
   Genes: D560_RS11300 and D560_RS11285 and D560_RS11290 and D560_RS11295

9. ATP phosphohydrolase (ferric-ion-transporting), EC 3.6.3.30, 7.2.2.e
   H2O [cytosol] + ATP [cytosol] + fe3 [extracellular space] → ADP [cytosol] + Phosphate [cytosol] + H+ [cytosol] + fe3 [cytosol]

10. Mercury (Hg+2) ABC transporter
   H2O [cytosol] + ATP [cytosol] + Hg2+ [cytosol] → ADP [cytosol] + Phosphate [cytosol] + H+ [cytosol] + Hg2+ [extracellular space]
   Genes: D560_RS16665 and D560_RS00805

11. FMNH2-dependent monooxygenase (ethanesulfonate)
   O2 + FMNH2 + ethanesulfonate → H2O + FMN + H+ + Acetaldehyde + Sulfite  (cytosol)
   Genes: D560_RS04165

12. thiosulfate transport via ABC system, EC 3.6.3.25, 7.3.2.d
   H2O [cytosol] + ATP [cytosol] + H2S2O3 [extracellular space] → ADP [cytosol] + Phosphate [cytosol] + H+ [cytosol] + H2S2O3 [cytosol]
   Genes: D560_RS11285 or D560_RS11300

13. FMNH2-dependent monooxygenase, EC 1.14.14.5
   O2 + FMNH2 + Isethionate → H2O + FMN + H+ + Sulfite + Glycolaldehyde  (cytosol)
   Genes: D560_RS04165

Genes: D560_RS01990, D560_RS16665, D560_RS00805, D560_RS04165, D560_RS14130, D560_RS05735, D560_RS05730, D560_RS05740, D560_RS00955, D560_RS00965, D560_RS11300, D560_RS11285, D560_RS11290, D560_RS11295